# Methane metabolism - Bacillus anthracis Ames Ancestor
KEGG pathway bar00680
Organism: Bacillus anthracis Ames Ancestor (Prokaryotes > Bacteria > Bacilli > Bacillus)
Genes are placed on KEGG's reference pathway by orthology. The organism may not use every step.
Class: Metabolism > Energy metabolism

Methane is metabolized principally by methanotrophs and methanogens in the global carbon cycle. Methanotrophs consume methane as the only source of carbon, while methanogens produce methane as a metabolic byproduct. Methylotrophs, which are microorganisms that can obtain energy for growth by oxidizing one-carbon compounds, such as methanol and methane, are situated between methanotrophs and methanogens. Methanogens can obtain energy for growth by converting a limited number of substrates to methane under anaerobic conditions. Three types of methanogenic pathways are known: CO2 to methane, methanol to methane, and acetate to methane. Methanogens use 2-mercaptoethanesulfonate (CoM; coenzyme M) as the terminal methyl carrier in methanogenesis and have four enzymes for CoM biosynthesis. Coenzyme B-Coenzyme M heterodisulfide reductase (Hdr), requiring for the final reaction steps of methanogenic pathway, is divided into two types: cytoplasmic HdrABC in most methanogens and membrane-bound HdrED in Methanosarcina species. In methanotrophs and methyltrophs methane is oxidized to form formaldehyde, which is at the diverging point for further oxidation to CO2 for energy source and assimilation for biosynthesis. There are three pathways that convert formaldehyde to C2 or C3 compounds: serine pathway, ribulose monophosphate pathway, and xylulose monophosphate pathway. The first two pathways are found in prokaryotes and the third is found in yeast. As a special case of methylotrophs, various amines can be used as carbon sources in trimethylamine metabolism.

## Serine biosynthesis, glycerate-3P => serine (module M00020, partly present)
(1) 3-Phospho-D-glycerate => 3-Phosphonooxypyruvate. 3-Phospho-D-glycerate + NAD+ <=> 3-Phosphonooxypyruvate + NADH + H+ (R01513, EC 1.1.1.95). Catalysed by D-3-phosphoglycerate dehydrogenase / 2-oxoglutarate reductase: GBAA_3320.
(2) 3-Phosphonooxypyruvate => O-Phospho-L-serine. O-Phospho-L-serine + 2-Oxoglutarate <=> 3-Phosphonooxypyruvate + L-Glutamate (R04173, EC 2.6.1.52). Catalysed by phosphoserine aminotransferase: serC (GBAA_3321).
(3) O-Phospho-L-serine => L-Serine. Reaction R00582. No gene is listed for this step.

## Formaldehyde assimilation, xylulose monophosphate pathway (module M00344, partly present)
(1) Formaldehyde => Glycerone. Reaction R01440. No gene is listed for this step.
(2) Glycerone => Glycerone phosphate. ATP + Glycerone <=> ADP + Glycerone phosphate (R01011, EC 2.7.1.29). Catalysed by triose/dihydroxyacetone kinase / FAD-AMP lyase (cyclizing): GBAA_0963, GBAA_0965.
(3) Glycerone phosphate <=> D-Fructose 1,6-bisphosphate. D-Fructose 1,6-bisphosphate <=> Glycerone phosphate + D-Glyceraldehyde 3-phosphate (R01068, EC 4.1.2.13). Catalysed by fructose-bisphosphate aldolase, class II: fba1 (GBAA_2516), fba2 (GBAA_5580).
(4) D-Fructose 1,6-bisphosphate => D-Fructose 6-phosphate. D-Fructose 1,6-bisphosphate + H2O <=> D-Fructose 6-phosphate + Orthophosphate (R00762, EC 3.1.3.11). Catalysed by fructose-1,6-bisphosphatase II: fbp2 (GBAA_5576), fbp1 (GBAA_5195).

## Further reactions
Glycine => L-Serine. 5,10-Methylenetetrahydrofolate + Glycine + H2O <=> Tetrahydrofolate + L-Serine (R00945, EC 2.1.2.1). Catalysed by glycine hydroxymethyltransferase: glyA (GBAA_5558).
2-Phospho-D-glycerate <=> Phosphoenolpyruvate. 2-Phospho-D-glycerate <=> Phosphoenolpyruvate + H2O (R00658, EC 4.2.1.11). Catalysed by enolase 1/2/3: eno (GBAA_5364).
Oxaloacetate => (S)-Malate. (S)-Malate + NAD+ <=> Oxaloacetate + NADH + H+ (R00342, EC 1.1.1.37). Catalysed by malate dehydrogenase: mdh (GBAA_4837).
Acetate <=> Acetyl phosphate. ATP + Acetate <=> ADP + Acetyl phosphate (R00315, EC 2.7.2.1). Catalysed by acetate kinase: ackA (GBAA_4888).
Acetyl phosphate <=> Acetyl-CoA. Acetyl-CoA + Orthophosphate <=> CoA + Acetyl phosphate (R00230, EC 2.3.1.8). Catalysed by phosphate acetyltransferase: pta (GBAA_5636).
Acetate <=> Acetyl-CoA. ATP + Acetate + CoA <=> AMP + Diphosphate + Acetyl-CoA (R00235, EC 6.2.1.1). Catalysed by acetyl-CoA synthetase: GBAA_2553, GBAA_4896, acsA (GBAA_4915).
(2R)-3-Sulfolactate => 3-Sulfopyruvate. (2R)-3-Sulfolactate + NAD+ <=> 3-Sulfopyruvate + NADH + H+ (R07136, EC 1.1.1.37). Catalysed by malate dehydrogenase: mdh.
D-Fructose 6-phosphate => D-Fructose 1,6-bisphosphate. ATP + D-Fructose 6-phosphate <=> ADP + D-Fructose 1,6-bisphosphate (R00756, EC 2.7.1.11). Catalysed by 6-phosphofructokinase 1: pfkA (GBAA_4844).
L-Serine => 5,10-Methylenetetrahydromethanopterin. L-Serine + 5,6,7,8-Tetrahydromethanopterin <=> 5,10-Methylenetetrahydromethanopterin + Glycine + H2O (R09099, EC 2.1.2.1). Catalysed by glycine hydroxymethyltransferase: glyA.
2-Phospho-D-glycerate <=> 3-Phospho-D-glycerate (R01518, EC 5.4.2.11, 5.4.2.12). Catalysed by 2,3-bisphosphoglycerate-dependent phosphoglycerate mutase: gpm (GBAA_2488), GBAA_2076, GBAA_1745, GBAA_5203, GBAA_3876; 2,3-bisphosphoglycerate-independent phosphoglycerate mutase: gpmI (GBAA_5365).
Formate => CO2. Formate + NAD+ <=> H+ + CO2 + NADH (R00519, EC 1.17.1.9). Catalysed by formate dehydrogenase major subunit: GBAA_0589, GBAA_3631.
S-(Hydroxymethyl)glutathione => S-Formylglutathione. S-(Hydroxymethyl)glutathione + NAD+ <=> S-Formylglutathione + NADH + H+ (R06983, EC 1.1.1.284). Catalysed by S-(hydroxymethyl)glutathione dehydrogenase / alcohol dehydrogenase: GBAA_3131.

## Compounds on the reference map, across all species
CO2; Pyruvate; Acetyl-CoA; Acetate; Oxaloacetate; Glycine; Glyoxylate; Formate; L-Serine; Formaldehyde; Phosphoenolpyruvate; L-Tyrosine; D-Fructose 6-phosphate; Tetrahydrofolate; Glycerone phosphate; D-Glyceraldehyde 3-phosphate; Methanol; 5,10-Methylenetetrahydrofolate; (S)-Malate; Hydroxypyruvate; Glycerone; 3-Phospho-D-glycerate; D-Ribulose 5-phosphate; Methylamine; Acetyl phosphate; D-Xylulose 5-phosphate; CO; D-Glycerate; 2-Oxoadipate; D-Fructose 1,6-bisphosphate; Tyramine; Dimethylamine; Trimethylamine; Sulfoacetaldehyde; 2-Phospho-D-glycerate; Methanofuran; Coenzyme F420; Formylmethanofuran; O-Phospho-L-serine; S-Formylglutathione; N-Methyl-L-glutamate; Reduced coenzyme F420; Trimethylamine N-oxide; 5,6,7,8-Tetrahydromethanopterin; 5-Formyl-5,6,7,8-tetrahydromethanopterin; Methane; 3-Phosphonooxypyruvate; Coenzyme M; 2-(Methylthio)ethanesulfonate; 5,10-Methenyltetrahydromethanopterin; L-Malyl-CoA; 5,10-Methylenetetrahydromethanopterin; 5-Methyl-5,6,7,8-tetrahydromethanopterin; Coenzyme B; 5-Amino-6-(1-D-ribitylamino)uracil; Coenzyme M 7-mercaptoheptanoylthreonine-phosphate heterodisulfide; 3-Sulfopyruvate; D-arabino-Hex-3-ulose 6-phosphate; (2R)-O-Phospho-3-sulfolactate; (2R)-3-Sulfolactate; S-(Hydroxymethyl)glutathione; (R)-(Homo)2-citrate; 2-Oxopimelate; 2-Oxosuberate; 7-Oxoheptanoic acid; 7-Mercaptoheptanoic acid; 7-Mercaptoheptanoylthreonine; (-)-threo-Iso(homo)2-citrate; (R)-(Homo)3-citrate; (-)-threo-Iso(homo)3-citrate; 5-Methyl-H4SPT; Tetrahydrosarcinapterin; Coenzyme F420-3; Coenzyme F420-1; Coenzyme F420-0; 7,8-Didemethyl-8-hydroxy-5-deazariboflavin; (2S)-Lactyl-2-diphospho-5'-guanosine; (2S)-2-Phospholactate; cis-(Homo)2-aconitate; cis-(Homo)3-aconitate; gamma-Glutamyltyramine; (5-Formylfuran-3-yl)methyl phosphate; [5-(Aminomethyl)furan-3-yl]methyl phosphate; [5-(Aminomethyl)furan-3-yl]methyl diphosphate; (4-{4-[2-(gamma-L-Glutamylamino)ethyl]phenoxymethyl}furan-2-yl)methanamine; 5-Amino-5-(4-hydroxybenzyl)-6-(D-ribitylimino)-5,6-dihydrouracil; Dehydro coenzyme F420-0; Enolpyruvoyl-2-diphospho-5'-guanosine

## Related pathways
Glycolysis / Gluconeogenesis; Pentose phosphate pathway; Glycine, serine and threonine metabolism; Lysine biosynthesis; Glyoxylate and dicarboxylate metabolism; Other carbon fixation pathways; Riboflavin metabolism; Folate biosynthesis; Nitrogen metabolism; Sulfur metabolism
